Sulfur metabolism in an organism or community that the file does not name
Subsystem of Psychrobacter_sp_S23_bc19_testmultiplegenomes (TheMEMOLab/SalmonMicrobialGenomeAtlas_SMGA), a genome-scale metabolic model of an organism or community that the file does not name. It holds 4 reactions and 4 genes.

- O-Acetyl-L-serine + thiosulfate(2-) <-> Acetate + S-sulfocysteine in the cytosol. O3-Acetyl-L-serine acetate-lyase (adding hydrogen sulfide) (EC 2.5.1.47), encoded by Psychrobacter_sp._S23_bc19__testmultiplegenomes.RAST.CDS.2370.
- 3 H2O + Hydrogen sulfide + 3 NADP+ <-> 5 H+ + 3 NADPH + Sulfite in the cytosol. sulfite reductase (NADPH2) (EC 1.8.1.2), encoded by Psychrobacter_sp._S23_bc19__testmultiplegenomes.RAST.CDS.1371.
- H2O + Phosphoadenosine phosphosulfate + Reduced thioredoxin -> AMP + 2 H+ + phosphate + Sulfite + Oxidized thioredoxin in the cytosol. AMP,sulfite:thioredoxin-disulfide oxidoreductase(adenosine-5-phosphosulfate-forming), encoded by Psychrobacter_sp._S23_bc19__testmultiplegenomes.RAST.CDS.1373.
- H+ + NADPH + Oxidized thioredoxin <-> NADP+ + Reduced thioredoxin in the cytosol. Thioredoxin reductase (EC 1.8.1.9), encoded by Psychrobacter_sp._S23_bc19__testmultiplegenomes.RAST.CDS.2313.